Cysteine and methionine metabolism in Pelagerythrobacter marensis
Subsystem of KBase model GCF_001028625.1, a genome-scale metabolic model of Pelagerythrobacter marensis. It holds 14 reactions and 16 genes.
The model file names no subsystems; reactions are grouped by the subsystem or pathway that their identifiers have in BiGG, VMH, KEGG or MetaCyc, so a group may be only a fragment of its pathway.

1. acetyl-CoA:L-serine O-acetyltransferase, EC 2.3.1.30
   Acetyl-CoA + L-Serine -> CoA + O-Acetyl-L-serine  (cytosol)
   Genes: AM2010_RS07645

2. O3-acetyl-L-serine:hydrogen-sulfide 2-amino-2-carboxyethyltransferase, EC 2.5.1.47, 2.5.1.65
   H2S + O-Acetyl-L-serine -> Acetate + L-Cysteine  (cytosol)
   Genes: AM2010_RS04415 and AM2010_RS02125

3. O-Acetyl-L-homoserine succinate-lyase (adding cysteine), EC 2.5.1.48
   L-Cysteine + O-Acetyl-L-homoserine <-> Acetate + H+ + Cystathionine  (cytosol)
   Genes: AM2010_RS08690

4. L-Cysteine hydrogen-sulfide-lyase (deaminating; pyruvate-forming), EC 4.1.99.1, 4.4.1.1, 4.4.1.28
   H2O + L-Cysteine -> NH3 + Pyruvate + H+ + H2S  (cytosol)
   Genes: AM2010_RS02290

5. O4-succinyl-L-homoserine:hydrogen sulfide S-(3-amino-3-carboxypropyl)transferase, EC 2.5.1.-, 2.5.1.48
   H2S + O-Succinyl-L-homoserine -> Succinate + Homocysteine  (cytosol)
   Genes: AM2010_RS05065 and AM2010_RS02450

6. 5-Methyltetrahydropteroyltri-L-glutamate:L-homocysteine S-methyltransferase, EC 2.1.1.14
   Homocysteine + 5-Methyltetrahydropteroyltri-L-glutamate <-> L-Methionine + Tetrahydropteroyltri-L-glutamate  (cytosol)
   Genes: AM2010_RS05510

7. ATP:L-methionine S-adenosyltransferase, EC 2.5.1.6
   H2O + ATP + L-Methionine -> Phosphate + PPi + S-Adenosyl-L-methionine + H+  (cytosol)
   Genes: AM2010_RS10115

8. L-methionine:oxidized-thioredoxin S-oxidoreductase, EC 1.8.4.13, 1.8.4.14
   H2O + L-Methionine + trdox <-> L-Methionine S-oxide + trdrd  (cytosol)
   Genes: AM2010_RS13215 and AM2010_RS11625

9. O-acetyl-L-homoserine acetate-lyase (L-homocysteine forming)
   H2S2O3 + O-Acetyl-L-homoserine + trdrd -> Acetate + H+ + Sulfite + Homocysteine + trdox  (cytosol)
   Genes: AM2010_RS05065 and AM2010_RS02450

10. 5-Methyltetrahydrofolate:L-homocysteine S-methyltransferase, EC 2.1.1.13
   Homocysteine + 5-Methyltetrahydrofolate <-> L-Methionine + Tetrahydrofolate  (cytosol)
   Genes: AM2010_RS12845 and AM2010_RS12835

11. S-Adenosyl-L-homocysteine hydrolase, EC 3.3.1.1
   H2O + S-Adenosyl-homocysteine <-> Homocysteine + Adenosine  (cytosol)
   Genes: AM2010_RS05470 and AM2010_RS13645

12. O-acetyl-L-homoserine:hydrogen sulfide S-(3-amino-3-carboxypropyl)transferase, EC 2.5.1.49, 4.2.99.10
   H2S + O-Acetyl-L-homoserine -> Acetate + Homocysteine  (cytosol)
   Genes: AM2010_RS05065 and AM2010_RS02450

13. O-Succinyl-L-homoserine succinate-lyase (deaminating; 2-oxobutanoate-forming), EC 2.5.1.48, 4.3.1.-
   H2O + O-Succinyl-L-homoserine -> NH3 + Succinate + H+ + 2-Oxobutyrate  (cytosol)
   Genes: AM2010_RS08690

14. Acetyl-CoA:L-homoserine O-acetyltransferase, EC 2.3.1.31
   Acetyl-CoA + L-Homoserine -> CoA + O-Acetyl-L-homoserine  (cytosol)
   Genes: AM2010_RS13055

Genes: AM2010_RS07645, AM2010_RS04415, AM2010_RS02125, AM2010_RS05065, AM2010_RS02450, AM2010_RS05510, AM2010_RS02290, AM2010_RS10115, AM2010_RS08690, AM2010_RS13215, AM2010_RS11625, AM2010_RS13055, AM2010_RS12845, AM2010_RS12835, AM2010_RS05470, AM2010_RS13645